GCF_051065075.1 (pascalaldo/bigg_models_data): ATP-driven transport
Organism: an organism or community that the file does not name
13 reactions and 22 genes.
The model file names no subsystems; reactions are grouped by the subsystem or pathway that their identifiers have in BiGG, VMH, KEGG or MetaCyc, so a group may be only a fragment of its pathway.

- L-Arginine [extracellular space] + ATP [cytosol] + H2O [cytosol] -> ADP [cytosol] + L-Arginine [cytosol] + H+ [cytosol] + Phosphate [cytosol]. L-arginine transport via ABC system (EC 3.6.3.21), encoded by CLOINNGCF_051065075_02035 or CLOINNGCF_051065075_04315 or CLOINNGCF_051065075_04320 or CLOINNGCF_051065075_11315 or (CLOINNGCF_051065075_16860 and CLOINNGCF_051065075_16865 and CLOINNGCF_051065075_16870).
- L-Asparagine [extracellular space] + ATP [cytosol] + H2O [cytosol] -> ADP [cytosol] + L-Asparagine [cytosol] + H+ [cytosol] + Phosphate [cytosol]. L-asparagine transport via ABC system, encoded by CLOINNGCF_051065075_02035 or CLOINNGCF_051065075_04315 or CLOINNGCF_051065075_04320 or CLOINNGCF_051065075_11315.
- ATP [cytosol] + Glycine [extracellular space] + H2O [cytosol] -> ADP [cytosol] + Glycine [cytosol] + H+ [cytosol] + Phosphate [cytosol]. Glycine transport via ABC system, encoded by CLOINNGCF_051065075_02035 or CLOINNGCF_051065075_04315 or CLOINNGCF_051065075_04320 or CLOINNGCF_051065075_11315.
- ATP [cytosol] + H2O [cytosol] + L-Lysine [extracellular space] -> ADP [cytosol] + H+ [cytosol] + L-Lysine [cytosol] + Phosphate [cytosol]. L-lysine transport via ABC system (EC 3.6.3.21), encoded by CLOINNGCF_051065075_02035 or CLOINNGCF_051065075_04315 or CLOINNGCF_051065075_04320 or CLOINNGCF_051065075_11315.
- ATP [cytosol] + H2O [cytosol] + Sodium [extracellular space] -> ADP [cytosol] + H+ [cytosol] + Sodium [cytosol] + Phosphate [cytosol]. NAabc, encoded by CLOINNGCF_051065075_11095 or CLOINNGCF_051065075_11870 or CLOINNGCF_051065075_12815.
- ATP [cytosol] + H2O [cytosol] + Nitrate [extracellular space] -> ADP [cytosol] + H+ [cytosol] + Nitrate [cytosol] + Phosphate [cytosol]. NO3abc, encoded by CLOINNGCF_051065075_16700 or CLOINNGCF_051065075_21920 or (CLOINNGCF_051065075_17415 and CLOINNGCF_051065075_17420 and CLOINNGCF_051065075_17425).
- ATP [cytosol] + H2O [cytosol] + L-Phenylalanine [extracellular space] -> ADP [cytosol] + H+ [cytosol] + L-Phenylalanine [cytosol] + Phosphate [cytosol]. PHEabc, encoded by CLOINNGCF_051065075_02035 or CLOINNGCF_051065075_04315 or CLOINNGCF_051065075_04320 or CLOINNGCF_051065075_11315.
- ATP [cytosol] + H2O [cytosol] + Phosphonate [extracellular space] -> ADP [cytosol] + H+ [cytosol] + Phosphate [cytosol] + Phosphonate [cytosol]. PPATabc, encoded by CLOINNGCF_051065075_13990 or CLOINNGCF_051065075_14005.
- ATP [cytosol] + H2O [cytosol] + Raffinose [extracellular space] -> ADP [cytosol] + H+ [cytosol] + Phosphate [cytosol] + Raffinose [cytosol]. Raffinose transport via ABC system (import), no gene assigned.
- ATP [cytosol] + H2O [cytosol] + L-Serine [extracellular space] -> ADP [cytosol] + H+ [cytosol] + Phosphate [cytosol] + L-Serine [cytosol]. L-serine transport via ABC system, encoded by CLOINNGCF_051065075_02035 or CLOINNGCF_051065075_04315 or CLOINNGCF_051065075_04320 or CLOINNGCF_051065075_11315.
- ATP [cytosol] + H2O [cytosol] + L-Threonine [extracellular space] -> ADP [cytosol] + H+ [cytosol] + Phosphate [cytosol] + L-Threonine [cytosol]. L-threonine transport via ABC system, encoded by CLOINNGCF_051065075_02035 or CLOINNGCF_051065075_04315 or CLOINNGCF_051065075_04320 or CLOINNGCF_051065075_11315 or (CLOINNGCF_051065075_13500 and CLOINNGCF_051065075_13505 and CLOINNGCF_051065075_13510 and CLOINNGCF_051065075_13515 and CLOINNGCF_051065075_13520).
- ATP [cytosol] + H2O [cytosol] + L-Tryptophan [extracellular space] -> ADP [cytosol] + H+ [cytosol] + Phosphate [cytosol] + L-Tryptophan [cytosol]. TRPabc, encoded by CLOINNGCF_051065075_02035 or CLOINNGCF_051065075_04315 or CLOINNGCF_051065075_04320 or CLOINNGCF_051065075_11315.
- ATP [cytosol] + H2O [cytosol] + L-Tyrosine [extracellular space] -> ADP [cytosol] + H+ [cytosol] + Phosphate [cytosol] + L-Tyrosine [cytosol]. TYRabc, encoded by CLOINNGCF_051065075_02035 or CLOINNGCF_051065075_04315 or CLOINNGCF_051065075_04320 or CLOINNGCF_051065075_11315.